lane122s000529_megahit (franciscozorrilla/soil_auxo): Valine, leucine and isoleucine degradation
Organism: an organism or community that the file does not name
8 reactions and 12 genes.
The model file names no subsystems; reactions are grouped by the subsystem or pathway that their identifiers have in BiGG, VMH, KEGG or MetaCyc, so a group may be only a fragment of its pathway.

1. 2 Methylprop 2 enoyl CoA  2 Methylbut 2 enoyl CoA, EC 4.2.1.17
   Trans-2-Methylbut-2-enoyl-CoA + H2O -> (S)-3-Hydroxy-2-methylbutyryl-CoA  (cytosol)
   Genes: k141_261_flag_1_multi_10_0000_len_30587_5 or k141_285_flag_1_multi_12_0000_len_19511_8

2. 3 hydroxyacyl CoA dehydrogenase  2 Methylacetoacetyl CoA, EC 1.1.1.178, 1.1.1.35
   (S)-3-Hydroxy-2-methylbutyryl-CoA + NAD+ <-> 2-Methyl-3-acetoacetyl-CoA + H+ + NADH  (cytosol)
   Genes: k141_255_flag_1_multi_12_0000_len_36655_23

3. 2-Methylacetyl-CoA thiolase, EC 2.3.1.16, 2.3.1.9
   2-Methyl-3-acetoacetyl-CoA + CoA -> Acetyl-CoA + Propanoyl-CoA  (cytosol)
   Genes: k141_255_flag_1_multi_12_0000_len_36655_22

4. Methylcrotonoyl-CoA carboxylase, EC 6.4.1.4
   3-Methylbut-2-enoyl-CoA + ATP + Bicarbonate -> 3-Methylglutaconyl-CoA + ADP + H+ + Phosphate  (cytosol)
   Genes: k141_261_flag_1_multi_10_0000_len_30587_8

5. Methylglutaconyl-CoA hydratase, EC 4.2.1.18
   3-Methylglutaconyl-CoA + H2O <-> Hydroxymethylglutaryl CoA  (cytosol)

6. 2-oxoisovalerate dehydrogenase (acylating; 4-methyl-2-oxopentaoate), EC 1.2.1.25
   4-Methyl-2-oxopentanoate + CoA + NAD+ <-> CO2 + Isovaleryl-CoA + NADH  (cytosol)
   Genes: (k141_414_flag_1_multi_10_7977_len_41454_28 and k141_414_flag_1_multi_10_7977_len_41454_29 and k141_414_flag_1_multi_10_7977_len_41454_30) or (k141_329_flag_0_multi_10_9883_len_36822_27 and k141_329_flag_0_multi_10_9883_len_36822_28 and k141_329_flag_0_multi_10_9883_len_36822_29 and k141_329_flag_0_multi_10_9883_len_36822_30)

7. 2-oxoisovalerate dehydrogenase (acylating; 3-methyl-2-oxobutanoate), EC 1.2.1.25
   3-Methyl-2-oxobutanoate + CoA + NAD+ -> CO2 + Isobutyryl-CoA + NADH  (cytosol)
   Genes: (k141_414_flag_1_multi_10_7977_len_41454_28 and k141_414_flag_1_multi_10_7977_len_41454_29 and k141_414_flag_1_multi_10_7977_len_41454_30) or (k141_329_flag_0_multi_10_9883_len_36822_27 and k141_329_flag_0_multi_10_9883_len_36822_28 and k141_329_flag_0_multi_10_9883_len_36822_29 and k141_329_flag_0_multi_10_9883_len_36822_30)

8. 2-oxoisovalerate dehydrogenase (acylating; 3-methyl-2-oxopentanoate), EC 1.2.1.25
   (S)-3-Methyl-2-oxopentanoate + CoA + NAD+ -> 2-Methylbutanoyl-CoA + CO2 + NADH  (cytosol)
   Genes: (k141_414_flag_1_multi_10_7977_len_41454_28 and k141_414_flag_1_multi_10_7977_len_41454_29 and k141_414_flag_1_multi_10_7977_len_41454_30) or (k141_329_flag_0_multi_10_9883_len_36822_27 and k141_329_flag_0_multi_10_9883_len_36822_28 and k141_329_flag_0_multi_10_9883_len_36822_29 and k141_329_flag_0_multi_10_9883_len_36822_30)